One subsystem of acl1_transposed_filled_constrained (YahyaFarooqi/AntiGEM), a genome-scale metabolic model of Bacillus subtilis subsp. subtilis str. 168: 6 reactions and 6 genes.
The model file names no subsystems; reactions are grouped by the subsystem or pathway that their identifiers have in BiGG, VMH, KEGG or MetaCyc, so a group may be only a fragment of its pathway.

- Diphosphate + 1-(5-Phosphoribosyl)-ATP => ATP + 5-Phospho-alpha-D-ribose 1-diphosphate in the cytosol. ATP phosphoribosyltransferase (EC 2.4.2.17), encoded by hisG [BSU34920].
- 3 H+ + L-Histidine + 2 Nicotinamide adenine dinucleotide - reduced => H2O + L-Histidinol + 2 Nicotinamide adenine dinucleotide in the cytosol. Histidinol dehydrogenase (EC 1.1.1.23), encoded by hisD [BSU34910].
- L-Histidinol + Phosphate => H2O + L-Histidinol phosphate in the cytosol. Histidinol-phosphatase (EC 3.1.3.15), encoded by hisK [BSU29620].
- H2O + 1-(5-Phosphoribosyl)-ATP => H+ + Diphosphate + 1-(5-Phosphoribosyl)-AMP in the cytosol. Phosphoribosyl-ATP pyrophosphatase (EC 3.6.1.31), encoded by hisIE [BSU34860]. Closed in the default model.
- 1-(5-Phosphoribosyl)-5-[(5-phosphoribosylamino)methylideneamino]imidazole-4-carboxamide => 5-[(5-phospho-1-deoxyribulos-1-ylamino)methylideneamino]-1-(5-phosphoribosyl)imidazole-4-carboxamide in the cytosol. 1-(5-phosphoribosyl)-5-[(5-phosphoribosylamino)methylideneamino)imidazole-4-carboxamide isomerase (EC 5.3.1.16), encoded by hisA [BSU34880].
- ATP + Alpha-D-Ribose 5-phosphate => AMP + H+ + 5-Phospho-alpha-D-ribose 1-diphosphate in the cytosol. Phosphoribosylpyrophosphate synthetase (EC 2.7.6.1), encoded by prs [BSU00510].

Genes: hisG, hisD, hisK, hisIE, hisA, prs

Subsystem: Histidine metabolism